# Benzoate degradation - Streptococcus dysgalactiae subsp. equisimilis AC-2713
KEGG pathway sdc00362
Organism: Streptococcus dysgalactiae subsp. equisimilis AC-2713 (Prokaryotes > Bacteria > Bacilli > Streptococcus)
Projected from a reference pathway through KEGG orthologs, so not all of it need apply to this organism.
Class: Metabolism > Xenobiotics biodegradation and metabolism

## Reactions
- Catechol => 2-Hydroxymuconate semialdehyde. Catechol + Oxygen <=> 2-Hydroxymuconate semialdehyde (R00816, EC 1.13.11.2). Catalysed by catechol 2,3-dioxygenase: SDSE_2173.
- 2-Hydroxymuconate <=> gamma-Oxalocrotonate (R03966, EC 5.3.2.6). Catalysed by 4-oxalocrotonate tautomerase: SDSE_0935.
- 3-Oxoadipyl-CoA => Succinyl-CoA + Acetyl-CoA. Succinyl-CoA + Acetyl-CoA <=> CoA + 3-Oxoadipyl-CoA (R00829, EC 2.3.1.16). Catalysed by acetyl-CoA acyltransferase: fadA (SDSE_1751).
- 3-Hydroxypimeloyl-CoA => 3-Oxopimeloyl-CoA. 3-Hydroxypimeloyl-CoA + NAD+ <=> 3-Oxopimeloyl-CoA + NADH + H+ (R05305, EC 1.1.1.35). Catalysed by 3-hydroxyacyl-CoA dehydrogenase: SDSE_1752.
- 3-Oxopimeloyl-CoA => Glutaryl-CoA. 3-Oxopimeloyl-CoA + CoA <=> Glutaryl-CoA + Acetyl-CoA (R05586, EC 2.3.1.16). Catalysed by acetyl-CoA acyltransferase: fadA.
- Acetoacetyl-CoA => Acetyl-CoA. 2 Acetyl-CoA <=> CoA + Acetoacetyl-CoA (R00238, EC 2.3.1.16, 2.3.1.9). Catalysed by acetyl-CoA C-acetyltransferase: fadA (SDSE_0591), atoB (SDSE_1795); acetyl-CoA acyltransferase: fadA.
- Glutaconyl-1-CoA => Crotonoyl-CoA. Glutaconyl-1-CoA <=> Crotonoyl-CoA + CO2 (R03028, EC 1.3.8.6, 7.2.4.5). Catalysed by carboxybiotin decarboxylase: gcdB (SDSE_1025), oadB (SDSE_1018); glutaconyl-CoA/methylmalonyl-CoA decarboxylase subunit gamma: SDSE_1019.
- 3-Sulfocatechol => 2-Hydroxymuconate. 3-Sulfocatechol + Oxygen + H2O <=> 2-Hydroxymuconate + Sulfite (R07795, EC 1.13.11.2). Catalysed by catechol 2,3-dioxygenase: SDSE_2173.

## Other genes on the map
- SDSE_1026 [K01606]
